# Cardiolipin Biosynthesis CL(22:5(7Z,10Z,13Z,16Z,19Z)/22:5(4Z,7Z,10Z,13Z,16Z)/22:6(4Z,7Z,10Z,13Z,16Z,19Z)/22:5(7Z,10Z,13Z,16Z,19Z)) (SMP0080328, PW081344)

Organism: Bos taurus
Category: Metabolic

## Steps
1. NADH + Dihydroxyacetone phosphate + Hydrogen Ion => NAD + Glycerol 3-phosphate; enzyme: Glycerol-3-phosphate dehydrogenase [NAD(+)], cytoplasmic (GPD1)
2. Clupanodonoyl-CoA + Glycerol 3-phosphate => Coenzyme A + LPA(22:5(7Z,10Z,13Z,16Z,19Z)/0:0); enzyme: Dihydroxyacetone phosphate acyltransferase (GNPAT)
3. Osbondoyl-CoA + LPA(22:5(7Z,10Z,13Z,16Z,19Z)/0:0) => Coenzyme A + PA(22:5(7Z,10Z,13Z,16Z,19Z)/22:5(4Z,7Z,10Z,13Z,16Z)); enzyme: 1-acyl-sn-glycerol-3-phosphate acyltransferase delta (AGPAT4)
4. Transport: PA(22:5(7Z,10Z,13Z,16Z,19Z)/22:5(4Z,7Z,10Z,13Z,16Z)) [Mitochondrial Outer Membrane] => PA(22:5(7Z,10Z,13Z,16Z,19Z)/22:5(4Z,7Z,10Z,13Z,16Z)) [Mitochondrial Inner Membrane]
5. Cytidine triphosphate + PA(22:5(7Z,10Z,13Z,16Z,19Z)/22:5(4Z,7Z,10Z,13Z,16Z)) => CDP-DG(22:5(7Z,10Z,13Z,16Z,19Z)/22:5(4Z,7Z,10Z,13Z,16Z)) + Pyrophosphate; enzyme: Phosphatidate cytidylyltransferase 2 (CDS2); EC 2.7.7.41
6. CDP-DG(22:5(7Z,10Z,13Z,16Z,19Z)/22:5(4Z,7Z,10Z,13Z,16Z)) + Glycerol 3-phosphate => Cytidine monophosphate + PGP(22:5(7Z,10Z,13Z,16Z,19Z)/22:5(4Z,7Z,10Z,13Z,16Z)); enzyme: CDP-diacylglycerol--glycerol-3-phosphate 3-phosphatidyltransferase, mitochondrial (PGS1); EC 2.7.8.5
7. Water + PGP(22:5(7Z,10Z,13Z,16Z,19Z)/22:5(4Z,7Z,10Z,13Z,16Z)) => PG(22:5(7Z,10Z,13Z,16Z,19Z)/22:5(4Z,7Z,10Z,13Z,16Z)) + Phosphate; enzyme: Protein tyrosine phosphatase, mitochondrial 1 (PTPMT1)
8. PG(22:5(7Z,10Z,13Z,16Z,19Z)/22:5(4Z,7Z,10Z,13Z,16Z)) + CDP-DG(22:6(4Z,7Z,10Z,13Z,16Z,19Z)/22:5(7Z,10Z,13Z,16Z,19Z)) => Cytidine monophosphate + CL(22:5(7Z,10Z,13Z,16Z,19Z)/22:5(4Z,7Z,10Z,13Z,16Z)/22:6(4Z,7Z,10Z,13Z,16Z,19Z)/22:5(7Z,10Z,13Z,16Z,19Z)); enzyme: CRLS1 protein (CRLS1)

## Linked pathways
Glycolysis via Dihydroxyacetone phosphate

## Proteins
Glycerol-3-phosphate dehydrogenase [NAD(+)], cytoplasmic (GPD1, Q5EA88); Phosphatidate cytidylyltransferase 2 (CDS2, A0JNC1); Dihydroxyacetone phosphate acyltransferase (GNPAT, A4IF87); CDP-diacylglycerol--glycerol-3-phosphate 3-phosphatidyltransferase, mitochondrial (PGS1, Q2KJ28); CRLS1 protein (CRLS1, A5PJS7); Protein tyrosine phosphatase, mitochondrial 1 (PTPMT1, Q2NKZ7); 1-acyl-sn-glycerol-3-phosphate acyltransferase delta (AGPAT4, Q5E9R2)

## Metabolites
CDP-DG(22:5(7Z,10Z,13Z,16Z,19Z)/22:5(4Z,7Z,10Z,13Z,16Z)); CDP-DG(22:6(4Z,7Z,10Z,13Z,16Z,19Z)/22:5(7Z,10Z,13Z,16Z,19Z)); CL(22:5(7Z,10Z,13Z,16Z,19Z)/22:5(4Z,7Z,10Z,13Z,16Z)/22:6(4Z,7Z,10Z,13Z,16Z,19Z)/22:5(7Z,10Z,13Z,16Z,19Z)); Clupanodonoyl-CoA; Coenzyme A; Cytidine monophosphate; Cytidine triphosphate; Dihydroxyacetone phosphate; Glycerol 3-phosphate; Hydrogen Ion; LPA(22:5(7Z,10Z,13Z,16Z,19Z)/0:0); NAD; NADH; Osbondoyl-CoA; PA(22:5(7Z,10Z,13Z,16Z,19Z)/22:5(4Z,7Z,10Z,13Z,16Z)); PG(22:5(7Z,10Z,13Z,16Z,19Z)/22:5(4Z,7Z,10Z,13Z,16Z)); PGP(22:5(7Z,10Z,13Z,16Z,19Z)/22:5(4Z,7Z,10Z,13Z,16Z)); Phosphate; Pyrophosphate; Water

## Description
Cardiolipin (CL) is an important component of the inner mitochondrial membrane where it constitutes about 20% of the total lipid composition. It is essential for the optimal function of numerous enzymes that are involved in mitochondrial energy metabolism. (Wikipedia) Cardiolipin biosynthesis occurs mainly in the mitochondria, but there also exists an alternative synthesis route for CDP-diacylglycerol that takes place in the endoplasmic reticulum. This second route may supplement this pathway. All membrane-localized enzymes are coloured dark green in the image. First, dihydroxyacetone phosphate (or glycerone phosphate) from glycolysis is used by the cytosolic enzyme glycerol-3-phosphate dehydrogenase [NAD(+)] to synthesize sn-glycerol 3-phosphate. Second, the mitochondrial outer membrane enzyme glycerol-3-phosphate acyltransferase esterifies an acyl-group to the sn-1 position of sn-glycerol 3-phosphate to form 1-acyl-sn-glycerol 3-phosphate (lysophosphatidic acid or LPA). Third, the enzyme 1-acyl-sn-glycerol-3-phosphate acyltransferase converts LPA into phosphatidic acid (PA or 1,2-diacyl-sn-glycerol 3-phosphate) by esterifying an acyl-group to the sn-2 position of the glycerol backbone. PA is then transferred to the inner mitochondrial membrane to continue cardiolipin synthesis. Fourth, magnesium-dependent phosphatidate cytidylyltransferase catalyzes the conversion of PA into CDP-diacylglycerol. Fifth, CDP-diacylglycerol--glycerol-3-phosphate 3-phosphatidyltransferase synthesizes phosphatidylglycerophosphate (PGP). Sixth, phosphatidylglycerophosphatase and protein-tyrosine phosphatase dephosphorylates PGP to form phosphatidylglycerol (PG). Last, cardiolipin synthase catalyzes the synthesis of cardiolipin by transferring a phosphatidyl group from a second CDP-diacylglycerol to PG. It requires a divalent metal cation cofactor.